One subsystem of AGORA 1.03 Brevibacterium linens BL2, a genome-scale metabolic model of Brevibacterium linens BL2: 26 reactions and 42 genes.

- ethanol + Nicotinamide adenine dinucleotide <-> acetaldehyde + proton + Nicotinamide adenine dinucleotide - reduced in the cytosol. alcohol dehydrogenase (ethanol) (EC 1.1.1.1, 1.1.1.71), encoded by (g.878.peg.1341 or g.878.peg.1832 or g.878.peg.1565 or g.878.peg.433) or (g.878.peg.1832 or g.878.peg.433 or g.878.peg.1565 or g.878.peg.1341).
- acetaldehyde + Water + Nicotinamide adenine dinucleotide -> acetate + 2 proton + Nicotinamide adenine dinucleotide - reduced in the cytosol. Aldehyde Dehydrogenase (Acetaldehyde, NAD) (EC 1.2.1.3, 1.2.1.5), encoded by g.878.peg.1412 or g.878.peg.1299 or g.878.peg.3874 or g.878.peg.3684 or g.878.peg.1294 or g.878.peg.666 or g.878.peg.2983 or g.878.peg.3531.
- acetate + ATP + Coenzyme A -> Acetyl-CoA + AMP + Diphosphate in the cytosol. Acetyl Coenzyme A Synthetase (EC 6.2.1.1), encoded by g.878.peg.728 or g.878.peg.3643 or g.878.peg.2665.
- D-Glyceraldehyde + Water + Nicotinamide adenine dinucleotide -> D-glycerate + 2 proton + Nicotinamide adenine dinucleotide - reduced in the cytosol. aldehyde dehydrogenase D glyceraldehyde NAD, encoded by g.878.peg.666 or g.878.peg.1294 or g.878.peg.3684 or g.878.peg.3531 or g.878.peg.2983 or g.878.peg.1412 or g.878.peg.3874 or g.878.peg.1299.
- D-Glycerate 2-phosphate <-> Water + Phosphoenolpyruvate in the cytosol. Enolase (EC 4.2.1.11), encoded by 321955.3.peg.2667.
- ADP + proton + Phosphoenolpyruvate -> ATP + pyruvate in the cytosol. Pyruvate Kinase (EC 2.7.1.40), encoded by g.878.peg.97.
- (S)-lactate + Nicotinamide adenine dinucleotide <-> proton + Nicotinamide adenine dinucleotide - reduced + pyruvate in the cytosol. L-Lactate Dehydrogenase (EC 1.1.1.27), encoded by (g.878.peg.1895 or g.878.peg.822) or (g.878.peg.1895 or g.878.peg.822).
- ATP + Water + pyruvate -> AMP + 2 proton + Phosphoenolpyruvate + hydrogenphosphate in the cytosol. phosphoenolpyruvate synthase (EC 2.7.9.2), encoded by g.878.peg.118.
- ATP + D-Fructose 1-phosphate -> ADP + D-Fructose 1,6-bisphosphate + proton in the cytosol. fructose-1-phosphate kinase (EC 2.7.1.56), encoded by g.878.peg.511.
- D-Fructose 1,6-bisphosphate <-> Dihydroxyacetone phosphate + Glyceraldehyde 3-phosphate in the cytosol. Fructose-Bisphosphate Aldolase (EC 4.1.2.13), encoded by 321955.3.peg.2955.
- Dihydroxyacetone phosphate <-> Glyceraldehyde 3-phosphate in the cytosol. Triose-Phosphate Isomerase (EC 5.3.1.1), encoded by 321955.3.peg.1082.
- Glyceraldehyde 3-phosphate + Nicotinamide adenine dinucleotide + hydrogenphosphate <-> 3-Phospho-D-glyceroyl phosphate + proton + Nicotinamide adenine dinucleotide - reduced in the cytosol. Glyceraldehyde-3-Phosphate Dehydrogenase (EC 1.2.1.12, 1.2.1.59), encoded by 321955.3.peg.1085 or 321955.3.peg.855.
- 3-Phospho-D-glyceroyl phosphate <-> 2,3-bisphosphonato-D-glycerate(5-) + proton in the cytosol. Diphosphoglyceromutase (EC 5.4.2.4), encoded by g.878.peg.3450 or g.878.peg.2931.
- Glyceraldehyde 3-phosphate + Nicotinamide adenine dinucleotide phosphate + hydrogenphosphate <-> 3-Phospho-D-glyceroyl phosphate + proton + Nicotinamide adenine dinucleotide phosphate - reduced in the cytosol. D-Glyceraldehyde-3-phosphate:NADP+ oxidoreductase(phosphorylating), encoded by 321955.3.peg.1201.
- 3-Phospho-D-glycerate + ATP <-> 3-Phospho-D-glyceroyl phosphate + ADP in the cytosol. Phosphoglycerate Kinase (EC 2.7.2.3), encoded by 321955.3.peg.1083.
- D-Fructose 1,6-bisphosphate + Water -> D-Fructose 6-phosphate + hydrogenphosphate in the cytosol. Fructose-Bisphosphatase (EC 3.1.3.11), encoded by 321955.3.peg.2371.
- beta-D-glucose 6-phosphate <-> D-Fructose 6-phosphate in the cytosol. beta-D-Glucose 6-phosphate ketol-isomerase (EC 5.3.1.9), encoded by g.878.peg.3380.
- ATP + D-Fructose 6-phosphate -> ADP + D-Fructose 1,6-bisphosphate + proton in the cytosol. Phosphofructokinase (EC 2.7.1.11), encoded by 321955.3.peg.2126.
- D-Glucose 6-phosphate <-> D-Fructose 6-phosphate in the cytosol. Glucose-6-Phosphate Isomerase (EC 5.3.1.9), encoded by 321955.3.peg.1080.
- D-glucose + triphosphate(5-) -> D-Glucose 6-phosphate + proton + Diphosphate in the cytosol. Polyphosphate glucokinase (EC 2.7.1.63), encoded by 321955.3.peg.2065.
- D-Glucose 6-phosphate <-> beta-D-glucose 6-phosphate in the cytosol. alpha-D-Glucose 6-phosphate ketol-isomerase (EC 5.1.3.15, 5.3.1.9), encoded by g.878.peg.3380.
- D-Glucose 1-phosphate <-> D-Glucose 6-phosphate in the cytosol. Phosphoglucomutase (EC 5.4.2.2, 5.4.2.5, 5.4.2.8), encoded by g.878.peg.2018.
- dihydrolipoamide + Nicotinamide adenine dinucleotide -> proton + lipoamide + Nicotinamide adenine dinucleotide - reduced in the cytosol. pyruvate dehydrogenase (dihydrolipoamide dehydrogenase), encoded by g.878.peg.2809 or g.878.peg.2113 or g.878.peg.3019.
- GTP + Oxaloacetate -> carbon dioxide + GDP + Phosphoenolpyruvate in the cytosol. Phosphoenolpyruvate Carboxykinase (GTP), encoded by 321955.3.peg.873.
- ATP + D-Tagatose 6-phosphate -> ADP + proton + D-Tagatose 1,6-biphosphate in the cytosol. Phosphofructokinase (EC 2.7.1.11, 2.7.1.144, 2.7.1.56), encoded by g.878.peg.1609 or g.878.peg.511.
- D-Glycerate 2-phosphate <-> 3-Phospho-D-glycerate in the cytosol. Phosphoglycerate Mutase (EC 5.4.2.1, 5.4.2.11, 5.4.2.12), encoded by 321955.3.peg.3123 or 321955.3.peg.811.

Subsystem: Glycolysis/gluconeogenesis